Riboflavin metabolism in Saccharomyces cerevisiae
Subsystem of Saccharomyces_cerevisiae_(baker's_yeast)_SEED_model (yw595/SEED), a genome-scale metabolic model of Saccharomyces cerevisiae. It holds 12 reactions and 9 genes.
The model file names no subsystems; reactions are grouped by the subsystem or pathway that their identifiers have in BiGG, VMH, KEGG or MetaCyc, so a group may be only a fragment of its pathway.

1. 3,4-Dihydroxy-2-butanone 4-phosphate synthase, EC 4.1.99.12
   D-Ribulose5-phosphate => Formate + H+ + 3-4-dihydroxy-2-butanone4-phosphate  (cytosol)
   Genes: RIB3 [YDR487C]

2. 6,7-Dimethyl-8-(1-D-ribityl)lumazine:6,7-dimethyl-8-(1-D-ribityl), EC 2.5.1.78
   4--1-D-Ribitylamino-5-aminouracil + 3-4-dihydroxy-2-butanone4-phosphate <=> 2 H2O + Phosphate + H+ + 6-7-Dimethyl-8--1-D-ribityllumazine  (cytosol)
   Genes: RIB4 [YOL143C]

3. 6,7-Dimethyl-8-(1-D-ribityl)lumazine:6,7-dimethyl-8-(1-D-ribityl), EC 2.5.1.9
   2 6-7-Dimethyl-8--1-D-ribityllumazine => Riboflavin + 4--1-D-Ribitylamino-5-aminouracil  (cytosol)
   Genes: RIB5 [YBR256C]

4. ATP:riboflavin 5'-phosphotransferase, EC 2.7.1.26
   ATP + Riboflavin <=> ADP + FMN  (cytosol)
   Genes: FMN1 [YDR236C]

5. Riboflavin-5-phosphate phosphohydrolase (acid optimum), EC 3.1.3.2
   H2O + FMN => Phosphate + H+ + Riboflavin  (cytosol)
   Genes: PHO11 [YAR071W]

6. ATP:riboflavin 5'-phosphotransferase, EC 2.7.1.26
   ATP + Riboflavin <=> ADP + FMN  (cytosol)
   Genes: FMN1 [YDR236C]

7. ATP:FMN adenylyltransferase, EC 2.7.7.2
   ATP + FMN => PPi + FAD  (cytosol)
   Genes: FAD1 [YDL045C]

8. ATP:FMN adenylyltransferase, EC 2.7.7.2
   ATP + FMN => PPi + FAD  (cytosol)
   Genes: FAD1 [YDL045C]

9. GTP 7,8-8,9-dihydrolase (pyrophosphate-forming), EC 3.5.4.25
   3 H2O + GTP => PPi + Formate + H+ + 2,5-Diamino-6-(5'-phosphoribosylamino)-4-pyrimidineone  (cytosol)
   Genes: RIB1 [YBL033C]

10. 2,5-diamino-6-ribosylamino-4(3H)-pyrimidinone 5'-phosphate reductase (nadph), EC 1.1.1.302
   NADPH + H+ + 2,5-Diamino-6-(5'-phosphoribosylamino)-4-pyrimidineone <=> NADP + 2,5-diamino-6-ribitylamino-4(3H)-pyrimidinone 5'-phosphate  (cytosol)
   Genes: RIB7 [YBR153W]

11. 2,5-diamino-6-ribitylamino-4(3H)-pyrimidinone 5'-phosphate deaminase, EC 3.5.4.-
   H2O + H+ + 2,5-diamino-6-ribitylamino-4(3H)-pyrimidinone 5'-phosphate <=> NH3 + 5-Amino-6--5-phosphoribitylaminouracil  (cytosol)
   Genes: RIB2 [YOL066C]

12. pyrimidine phosphatase, EC 3.1.3.-
   H2O + 5-Amino-6--5-phosphoribitylaminouracil => Phosphate + H+ + 4--1-D-Ribitylamino-5-aminouracil  (cytosol)
   Genes: unknown gene